Nitrogen metabolism in Dehalococcoides ethenogenes (strain 195)
Subsystem of Path2Models BMID000000141418, a genome-scale metabolic model of Dehalococcoides ethenogenes (strain 195). It holds 9 reactions and 11 genes.
The model assigns no subsystems; reactions are grouped by the KEGG pathway of their KEGG reaction, so a group may be only a fragment of its pathway. Arrows are two-way because the pipeline did not curate directions.

1. L-Glutamate:ammonia ligase (ADP-forming), EC 6.3.1.2
   H(+) + L-glutamine zwitterion + ADP + phosphate <-> NH4(+) + ATP + L-glutamate  (intracellular)
   Genes: DET_RS05810 or MetaCyc_GJNF_1124_MONOMER

2. L-Glutamate:NADP+ oxidoreductase (transaminating), EC 1.4.1.13
   H(+) + 2-oxoglutarate + L-glutamine zwitterion + NADPH <-> NADP(+) + 2 L-glutamate  (intracellular)
   Genes: gltA or MetaCyc_GJNF_1129_MONOMER or MetaCyc_GJNF_38_MONOMER

3. L-glutamate:NAD+ oxidoreductase (transaminating), EC 1.4.1.14
   H(+) + NADH(2-) + 2-oxoglutarate + L-glutamine zwitterion <-> NAD(+) + 2 L-glutamate  (intracellular)
   Genes: gltA or MetaCyc_GJNF_1129_MONOMER

4. L-glutamate:NAD+ oxidoreductase (deaminating), EC 1.4.1.2, 1.4.1.3, 1.4.1.4
   H2O + NAD(+) + L-glutamate <-> H(+) + NADH(2-) + NH4(+) + 2-oxoglutarate  (intracellular)
   Genes: gltA

5. L-Glutamate:NADP+ oxidoreductase (deaminating), EC 1.4.1.13, 1.4.1.2, 1.4.1.3, 1.4.1.4
   H2O + NADP(+) + L-glutamate <-> H(+) + NH4(+) + 2-oxoglutarate + NADPH  (intracellular)
   Genes: gltA or MetaCyc_GJNF_1129_MONOMER or MetaCyc_GJNF_38_MONOMER

6. L-glutamate:ferredoxin oxidoreductase (transaminating), EC 1.4.7.1
   2 H(+) + 2 reduced ferredoxin + 2-oxoglutarate + L-glutamine zwitterion <-> 2 oxidized ferredoxin + 2 L-glutamate  (intracellular)
   Genes: MetaCyc_GJNF_1129_MONOMER

7. reduced ferredoxin:dinitrogen oxidoreductase (ATP-hydrolysing), EC 1.18.6.1
   8 H(+) + 8 reduced ferredoxin + 16 H2O + 16 ATP + dinitrogen <-> 2 NH4(+) + 8 oxidized ferredoxin + 16 ADP + 16 phosphate + H2  (intracellular)
   Genes: nifK or DET_RS05970 or nifH or MetaCyc_GJNF_1155_MONOMER or MetaCyc_GJNF_1156_MONOMER or MetaCyc_GJNF_1159_MONOMER

8. Reduced flavodoxin:dinitrogen oxidoreductase (ATP-hydrolysing), EC 1.19.6.1
   H2O + ATP + 6 a reduced flavodoxin + dinitrogen <-> 2 NH4(+) + 6 an oxidized flavodoxin + ADP + phosphate  (intracellular)
   Genes: nifK or DET_RS05970 or nifH

9. carbonate hydro-lyase (carbon-dioxide-forming), EC 1.6.5.4, 4.2.1.1
   H(+) + bicarbonate <-> CO(2) + H2O  (intracellular)

Genes: gltA, MetaCyc_GJNF_1129_MONOMER, MetaCyc_GJNF_38_MONOMER, DET_RS05810, MetaCyc_GJNF_1124_MONOMER, nifK, DET_RS05970, nifH, MetaCyc_GJNF_1155_MONOMER, MetaCyc_GJNF_1156_MONOMER, MetaCyc_GJNF_1159_MONOMER